stachyose degradation in Roseicyclus elongatus
Subsystem of Roseibacterium-elongatum (paromita98/RECONSTRUCTION-OF-GENOME-SCALE-METABOLIC-MODEL), a genome-scale metabolic model of Roseicyclus elongatus. It holds 4 reactions and 4 genes.

1. UTP:alpha-D-glucose-1-phosphate uridylyltransferase (rxn00213_c0), EC 2.7.7.64, 2.7.7.9
   UTP + Glucose-1-phosphate <-> PPi + UDP-glucose  (cytosol)
   Genes: NZ_CP004372_1_1027199_1026366 or NZ_CP004372_1_1163564_1164400 or NZ_CP004372_1_3042780_3043607

2. UDPglucose 4-epimerase (rxn00214_c0), EC 5.1.3.2
   UDP-glucose <-> UDP-galactose  (cytosol)
   Genes: NZ_CP004372_1_1185451_1184456

3. UDP-N-acetyl-D-glucosamine 4-epimerase (rxn00295_c0), EC 5.1.3.2
   UDP-N-acetylglucosamine <-> UDP-N-acetyl-D-galactosamine  (cytosol)
   Genes: NZ_CP004372_1_1185451_1184456

4. dTDPglucose 4-epimerase (rxn02138_c0), EC 5.1.3.2
   dTDPglucose <-> dTDP-galactose  (cytosol)
   Genes: NZ_CP004372_1_1185451_1184456

Genes: NZ_CP004372_1_1027199_1026366, NZ_CP004372_1_1163564_1164400, NZ_CP004372_1_3042780_3043607, NZ_CP004372_1_1185451_1184456